KBase model GCF_000265425.1: Pyrimidine metabolism
Organism: Terriglobus roseus DSM 18391
46 reactions and 36 genes.
The model file names no subsystems; reactions are grouped by the subsystem or pathway that their identifiers have in BiGG, VMH, KEGG or MetaCyc, so a group may be only a fragment of its pathway.

1. ATP:CMP phosphotransferase, EC 2.7.4.14, 2.7.4.25
   ATP + CMP + H+ <=> ADP + CDP  (cytosol)
   Genes: TERRO_RS03445

2. 2'-Deoxycytidine diphosphate:oxidized-thioredoxin 2'-oxidoreductase, EC 1.17.4.1
   CDP + trdrd => H2O + dCDP + trdox  (cytosol)
   Genes: (TERRO_RS10180 and TERRO_RS11950) or (TERRO_RS11945 and TERRO_RS10175)

3. ATP:dCDP phosphotransferase, EC 2.7.4.6
   ATP + dCDP <=> ADP + dCTP  (cytosol)
   Genes: TERRO_RS04075

4. dCTP aminohydrolase, EC 3.5.4.13
   H2O + H+ + dCTP => NH3 + dUTP  (cytosol)
   Genes: TERRO_RS13500

5. ATP:dUDP phosphotransferase, EC 2.7.4.6
   ATP + dUDP <=> ADP + dUTP  (cytosol)
   Genes: TERRO_RS04075

6. dUTP nucleotidohydrolase, EC 3.6.1.19, 3.6.1.23
   H2O + dUTP => PPi + 2 H+ + dUMP  (cytosol)
   Genes: TERRO_RS19985

7. ATP:deoxyuridine 5'-phosphotransferase, EC 2.7.1.21
   ATP + Deoxyuridine <=> ADP + H+ + dUMP  (cytosol)
   Genes: TERRO_RS16350

8. 2'-Deoxyuridine 5'-monophosphate phosphohydrolase, EC 3.1.3.5
   H2O + dUMP => Phosphate + Deoxyuridine  (cytosol)
   Genes: TERRO_RS21095

9. deoxyuridine:orthophosphate 2-deoxy-D-ribosyltransferase, EC 2.4.2.1, 2.4.2.23, 2.4.2.3
   Phosphate + Deoxyuridine <=> Uracil + deoxyribose-1-phosphate  (cytosol)
   Genes: TERRO_RS18830

10. uracil hydro-lyase (adding D-ribose 5-phosphate;pseudouridine-5'-phosphate-forming), EC 3.2.-.-, 4.2.1.70
   Uracil + ribose-5-phosphate => H2O + Pseudouridine 5'-phosphate  (cytosol)
   Genes: (TERRO_RS12925 and TERRO_RS07545 and TERRO_RS11155 and TERRO_RS21800) or (TERRO_RS16435 and TERRO_RS03225)

11. UMP:diphosphate phospho-alpha-D-ribosyltransferase, EC 2.4.2.9
   Uracil + PRPP => PPi + H+ + UMP  (cytosol)
   Genes: TERRO_RS20240

12. Uridine 5'-monophosphate phosphohydrolase, EC 3.1.3.5
   H2O + UMP => Phosphate + Uridine  (cytosol)
   Genes: TERRO_RS21095

13. GTP:uridine 5'-phosphotransferase, EC 2.7.1.48
   GTP + Uridine <=> GDP + H+ + UMP  (cytosol)
   Genes: TERRO_RS18835

14. ATP:uridine 5'-phosphotransferase, EC 2.7.1.48
   ATP + Uridine <=> ADP + H+ + UMP  (cytosol)
   Genes: TERRO_RS18835

15. ITP:uridine 5'-phosphotransferase, EC 2.7.1.48
   ITP + Uridine <=> H+ + IDP + UMP  (cytosol)
   Genes: TERRO_RS18835

16. ITP:cytidine 5'-phosphotransferase, EC 2.7.1.48
   ITP + Cytidine <=> CMP + H+ + IDP  (cytosol)
   Genes: TERRO_RS03445

17. Cytidine aminohydrolase, EC 3.5.4.5
   H2O + H+ + Cytidine <=> NH3 + Uridine  (cytosol)
   Genes: TERRO_RS03520

18. 5,6-Dihydrouracil:NADP+ oxidoreductase, EC 1.3.1.2
   NADP + Hydrouracil <=> NADPH + H+ + Uracil  (cytosol)
   Genes: TERRO_RS21360

19. thymidine:phosphate deoxy-alpha-D-ribosyltransferase, EC 2.4.2.2, 2.4.2.4
   Phosphate + Thymidine <=> Thymine + deoxyribose-1-phosphate  (cytosol)
   Genes: TERRO_RS03515

20. 5,6-Dihydrothymine:NADP+ oxidoreductase, EC 1.3.1.2
   NADP + Dihydrothymine <=> NADPH + H+ + Thymine  (cytosol)
   Genes: TERRO_RS21360

21. 5,10-Methylenetetrahydrofolate:dUMP C-methyltransferase, EC 2.1.1.45
   5-10-Methylenetetrahydrofolate + dUMP => dTMP + Dihydrofolate  (cytosol)

22. Thymidylate 5'-phosphohydrolase, EC 3.1.3.35, 3.1.3.5
   H2O + dTMP => Phosphate + Thymidine  (cytosol)
   Genes: TERRO_RS21095

23. ATP:thymidine 5'-phosphotransferase, EC 2.7.1.21
   ATP + Thymidine <=> ADP + H+ + dTMP  (cytosol)
   Genes: TERRO_RS16350

24. ATP:dTMP phosphotransferase, EC 2.7.4.12, 2.7.4.13, 2.7.4.9
   ATP + H+ + dTMP <=> ADP + dTDP  (cytosol)
   Genes: TERRO_RS09415

25. ATP:dTDP phosphotransferase, EC 2.7.4.6
   ATP + dTDP <=> ADP + TTP  (cytosol)
   Genes: TERRO_RS04075

26. ATP:dCMP phosphotransferase, EC 2.7.4.14, 2.7.4.25
   ATP + H+ + dCMP <=> ADP + dCDP  (cytosol)
   Genes: TERRO_RS03445

27. NADPH:oxidized-thioredoxin oxidoreductase, EC 1.6.4.5, 1.8.1.9
   NADPH + H+ + trdox <=> NADP + trdrd  (cytosol)
   Genes: TERRO_RS03915 and TERRO_RS16655 and TERRO_RS13625

28. 2'-Deoxyuridine 5'-diphosphate:oxidized-thioredoxin 2'-oxidoreductase, EC 1.17.4.1
   UDP + trdrd => H2O + dUDP + trdox  (cytosol)
   Genes: (TERRO_RS10180 and TERRO_RS11950) or (TERRO_RS11945 and TERRO_RS10175)

29. ATP:CDP phosphotransferase, EC 2.7.4.6
   ATP + CDP <=> ADP + CTP  (cytosol)
   Genes: TERRO_RS04075

30. UTP:ammonia ligase(ADP-forming), EC 6.3.4.2
   ATP + NH3 + UTP <=> ADP + Phosphate + CTP + 2 H+  (cytosol)
   Genes: TERRO_RS15945

31. CTP aminohydrolase, EC 3.5.4.13
   H2O + CTP + H+ => NH3 + UTP  (cytosol)
   Genes: TERRO_RS13500

32. UTP:L-glutamine amido-ligase (ADP-forming), EC 6.3.4.2
   H2O + ATP + L-Glutamine + UTP => ADP + Phosphate + L-Glutamate + CTP + 2 H+  (cytosol)
   Genes: TERRO_RS15945

33. UTP:cytidine 5'-phosphotransferase, EC 2.7.1.48
   UTP + Cytidine <=> UDP + CMP + H+  (cytosol)
   Genes: TERRO_RS18835

34. ATP:UDP phosphotransferase, EC 2.7.4.6
   ATP + UDP <=> ADP + UTP  (cytosol)
   Genes: TERRO_RS04075

35. 2'-Deoxycytidine 5'-monophosphate phosphohydrolase, EC 3.1.3.-, 3.1.3.5
   H2O + dCMP => Phosphate + Deoxycytidine  (cytosol)
   Genes: TERRO_RS21095

36. Deoxycytidine aminohydrolase, EC 3.5.4.14, 3.5.4.5
   H2O + H+ + Deoxycytidine => NH3 + Deoxyuridine  (cytosol)
   Genes: TERRO_RS03520

37. Orotidine-5'-phosphate:diphosphate phospho-alpha-D-ribosyl-transferase, EC 2.4.2.10
   PRPP + Orotate => PPi + H+ + Orotidylic acid  (cytosol)
   Genes: TERRO_RS07630

38. orotidine-5'-phosphate carboxy-lyase (UMP-forming), EC 4.1.1.23
   H+ + Orotidylic acid => CO2 + UMP  (cytosol)
   Genes: TERRO_RS09575

39. (S)-Dihydroorotate amidohydrolase, EC 3.5.2.3
   H2O + S-Dihydroorotate <=> H+ + N-Carbamoyl-L-aspartate  (cytosol)
   Genes: TERRO_RS20265

40. Cytidine-5'-monophosphate phosphohydrolase, EC 3.1.3.5, 3.1.3.91
   H2O + CMP => Phosphate + Cytidine  (cytosol)
   Genes: TERRO_RS21095

41. GTP:cytidine 5'-phosphotransferase, EC 2.7.1.-, 2.7.1.48
   GTP + Cytidine <=> GDP + CMP + H+  (cytosol)
   Genes: TERRO_RS18835

42. ATP:cytidine 5'-phosphotransferase, EC 2.7.1.-, 2.7.1.213, 2.7.1.48
   ATP + Cytidine <=> ADP + CMP + H+  (cytosol)
   Genes: TERRO_RS18835

43. hydrogen-carbonate:L-glutamine amido-ligase (ADP-forming, carbamate-phosphorylating), EC 6.3.5.5
   H2O + 2 ATP + L-Glutamine + H2CO3 => 2 ADP + Phosphate + L-Glutamate + 2 H+ + Carbamoylphosphate  (cytosol)
   Genes: TERRO_RS11570 and TERRO_RS09795 and TERRO_RS11565 and TERRO_RS09800

44. Carbamoyl-phosphate:L-aspartate carbamoyltransferase, EC 2.1.3.2
   L-Aspartate + Carbamoylphosphate => Phosphate + H+ + N-Carbamoyl-L-aspartate  (cytosol)
   Genes: TERRO_RS20260

45. 5,6-Dihydrouracil amidohydrolase, EC 3.5.2.2
   H2O + Hydrouracil => H+ + 3-Ureidopropanoate  (cytosol)
   Genes: TERRO_RS21355

46. 5,6-Dihydrothymine amidohydrolase, EC 3.5.2.2
   H2O + Dihydrothymine => H+ + 3-Ureidoisobutyrate  (cytosol)
   Genes: TERRO_RS21355

Genes: TERRO_RS03445, TERRO_RS04075, TERRO_RS21095, TERRO_RS09575, TERRO_RS07630, TERRO_RS20265, TERRO_RS18835, TERRO_RS03515, TERRO_RS16350, TERRO_RS12925, TERRO_RS07545, TERRO_RS11155, TERRO_RS21800, TERRO_RS16435, TERRO_RS03225, TERRO_RS20240, TERRO_RS15945, TERRO_RS20260, TERRO_RS13500, TERRO_RS11570, TERRO_RS09795, TERRO_RS11565, TERRO_RS09800, TERRO_RS03520, TERRO_RS21355, TERRO_RS21360, TERRO_RS10180, TERRO_RS11950, TERRO_RS11945, TERRO_RS10175, TERRO_RS18830, TERRO_RS19985, TERRO_RS09415, TERRO_RS03915, TERRO_RS16655, TERRO_RS13625